Pantothenate and CoA biosynthesis in Streptosporangium roseum (strain ATCC 12428 / DSM 43021 / JCM 3005 / NI 9100)
Subsystem of Path2Models BMID000000141886, a genome-scale metabolic model of Streptosporangium roseum (strain ATCC 12428 / DSM 43021 / JCM 3005 / NI 9100). It holds 23 reactions and 43 genes.
The model assigns no subsystems; reactions are grouped by the KEGG pathway of their KEGG reaction, so a group may be only a fragment of its pathway. Arrows are two-way because the pipeline did not curate directions.

- H(+) + 2 pyruvate <=> CO(2) + 2-acetyllactate in the intracellular. pyruvate:pyruvate acetaldehydetransferase (decarboxylating) (EC 2.2.1.6, 4.1.3.18), encoded by Sros_8058 or Sros_8059 or Sros_8313 or MetaCyc_GI0V_8122_MONOMER or MetaCyc_GI0V_8123_MONOMER or MetaCyc_GI0V_8377_MONOMER.
- H(+) + 2-acetyllactate + NADPH <=> NADP(+) + 2,3-dihydroxy-3-methylbutanoate in the intracellular. 2,3-Dihydroxy-3-methylbutanoate:NADP+ oxidoreductase (isomerizing) (EC 1.1.1.86), encoded by Sros_8057 or MetaCyc_GI0V_8121_MONOMER.
- 2,3-dihydroxy-3-methylbutanoate <=> H2O + 3-methyl-2-oxobutanoate in the intracellular. 2,3-Dihydroxy-3-methylbutanoate hydro-lyase (EC 4.2.1.9), encoded by Sros_7332 or MetaCyc_GI0V_7388_MONOMER.
- 3-methyl-2-oxobutanoate + L-glutamate <=> L-valine zwitterion + 2-oxoglutarate in the intracellular. L-Valine:2-oxoglutarate aminotransferase (EC 2.6.1.42, 2.6.1.6), encoded by Sros_5609 or Sros_6148 or Sros_8041 or Sros_8995 or MetaCyc_GI0V_5639_MONOMER or MetaCyc_GI0V_6183_MONOMER or MetaCyc_GI0V_8105_MONOMER.
- (6R)-5,10-methylenetetrahydrofolate + H2O + 3-methyl-2-oxobutanoate <=> (6S)-5,6,7,8-tetrahydrofolate + 2-dehydropantoate in the intracellular. 5,10-Methylenetetrahydrofolate:3-methyl-2-oxobutanoate hydroxymethyltransferase (EC 2.1.2.11), encoded by Sros_2590 or MetaCyc_GI0V_2612_MONOMER.
- H(+) + NADPH + 2-dehydropantoate <=> NADP(+) + (R)-pantoate in the intracellular. (R)-Pantoate:NADP+ 2-oxidoreductase (EC 1.1.1.169), no gene assigned.
- H(+) + uracil + NADPH <=> NADP(+) + 5,6-dihydrouracil in the intracellular. 5,6-Dihydrouracil:NADP+ oxidoreductase (EC 1.3.1.1, 1.3.1.2), no gene assigned.
- H2O + 5,6-dihydrouracil <=> H(+) + N-carbamoyl-beta-alaninate in the intracellular. 5,6-Dihydrouracil amidohydrolase (EC 3.5.2.2), encoded by Sros_6635 or MetaCyc_GI0V_3392_MONOMER or MetaCyc_GI0V_4071_MONOMER or MetaCyc_GI0V_6680_MONOMER.
- 2 H(+) + H2O + N-carbamoyl-beta-alaninate <=> CO(2) + beta-alanine zwitterion + NH4(+) in the intracellular. N-Carbamoyl-beta-alanine amidohydrolase (EC 3.5.1.6), no gene assigned.
- H(+) + diphosphate(3-) + AMP + (R)-pantothenate <=> beta-alanine zwitterion + ATP + (R)-pantoate in the intracellular. (R)-Pantoate:beta-alanine ligase (AMP-forming) (EC 6.3.2.1), encoded by Sros_9160 or MetaCyc_GI0V_9243_MONOMER.
- H(+) + L-aspartate(1-) <=> CO(2) + beta-alanine zwitterion in the intracellular. L-aspartate 1-carboxy-lyase (beta-alanine-forming) (EC 4.1.1.11, 4.1.1.15), encoded by Sros_9159 or MetaCyc_GI0V_9242_MONOMER.
- H2O + (R)-pantothenate <=> beta-alanine zwitterion + (R)-pantoate in the intracellular. Pantothenate amidohydrolase (EC 3.5.1.22), encoded by Sros_9160.
- H(+) + N-[(R)-4-phosphonatopantothenoyl]-L-cysteinate <=> CO(2) + D-pantetheine 4'-phosphate in the intracellular. N-[(R)-4'-Phosphopantothenoyl]-L-cysteine carboxy-lyase (EC 4.1.1.36), encoded by Sros_2815 or MetaCyc_GI0V_2837_MONOMER.
- H(+) + D-pantetheine 4'-phosphate + ADP <=> pantetheine + ATP in the intracellular. ATP:pantothenate 4'-phosphotransferase (EC 2.7.1.33, 2.7.1.34), encoded by Sros_1137 or Sros_9156.
- H(+) + ATP + D-pantetheine 4'-phosphate <=> diphosphate(3-) + 3'-dephospho-CoA(2-) in the intracellular. ATP:pantetheine-4'-phosphate adenylyltransferase (EC 2.7.7.3), encoded by Sros_7998 or MetaCyc_GI0V_8059_MONOMER.
- H(+) + CoA + ADP <=> ATP + 3'-dephospho-CoA(2-) in the intracellular. ATP:dephospho-CoA 3'-phosphotransferase (EC 2.7.1.24), encoded by Sros_2971 or MetaCyc_GI0V_2994_MONOMER.
- H2O + 3'-dephospho-CoA(2-) <=> 2 H(+) + AMP + D-pantetheine 4'-phosphate in the intracellular. Dephospho-CoA nucleotidohydrolase (EC 3.6.1.9), encoded by Sros_7998.
- H2O + holo-[acyl-carrier protein] <=> apo-[acyl-carrier protein] + D-pantetheine 4'-phosphate in the intracellular. [Acyl-carrier-protein] 4'-pantetheine-phosphohydrolase (EC 3.1.4.14), encoded by MetaCyc_GI0V_4044_MONOMER or MetaCyc_GI0V_5516_MONOMER.
- CoA + apo-[acyl-carrier protein] <=> adenosine 3',5'-bisphosphate + holo-[acyl-carrier protein] in the intracellular. CoA:apo-[acyl-carrier-protein] pantetheinephosphotransferase (EC 2.7.8.-, 2.7.8.7), encoded by Sros_1139 or Sros_6934 or MetaCyc_GI0V_1151_MONOMER or MetaCyc_GI0V_6980_MONOMER.
- H(+) + diphosphate(3-) + AMP + N-[(R)-4-phosphonatopantothenoyl]-L-cysteinate <=> ATP + (R)-4'-phosphopantothenate + L-cysteine zwitterion in the intracellular. (R)-4'-Phosphopantothenate:L-cysteine ligase (EC 6.3.2.5), encoded by Sros_2815.
- (R)-4'-phosphopantothenate + L-cysteine zwitterion + CTP(3-) <=> H(+) + diphosphate(3-) + CMP + N-[(R)-4-phosphonatopantothenoyl]-L-cysteinate in the intracellular. (R)-4'-Phosphopantothenate:L-cysteine ligase (EC 6.3.2.5), encoded by Sros_2815 or MetaCyc_GI0V_2837_MONOMER.
- H(+) + N-[(R)-4-phosphonatopantothenoyl]-L-cysteinate + ADP <=> ATP + N-[(R)-pantothenoyl]-L-cysteinate in the intracellular. ATP:pantothenate 4'-phosphotransferase (EC 2.7.1.33), encoded by Sros_1137 or Sros_9156.
- H(+) + (R)-4'-phosphopantothenate + ADP <=> ATP + (R)-pantothenate in the intracellular. ATP:pantothenate 4'-phosphotransferase (EC 2.7.1.33), encoded by Sros_1137 or Sros_9156 or MetaCyc_GI0V_1149_MONOMER or MetaCyc_GI0V_9239_MONOMER.

Genes: Sros_6635, MetaCyc_GI0V_3392_MONOMER, MetaCyc_GI0V_4071_MONOMER, MetaCyc_GI0V_6680_MONOMER, Sros_5609, Sros_6148, Sros_8041, Sros_8995, MetaCyc_GI0V_5639_MONOMER, MetaCyc_GI0V_6183_MONOMER, MetaCyc_GI0V_8105_MONOMER, Sros_7332, MetaCyc_GI0V_7388_MONOMER, Sros_8058, Sros_8059, Sros_8313, MetaCyc_GI0V_8122_MONOMER, MetaCyc_GI0V_8123_MONOMER, MetaCyc_GI0V_8377_MONOMER, Sros_9160, MetaCyc_GI0V_9243_MONOMER, Sros_9159, MetaCyc_GI0V_9242_MONOMER, Sros_2971, MetaCyc_GI0V_2994_MONOMER, Sros_1139, Sros_6934, MetaCyc_GI0V_1151_MONOMER, MetaCyc_GI0V_6980_MONOMER, Sros_1137, Sros_9156, Sros_2815, MetaCyc_GI0V_2837_MONOMER, MetaCyc_GI0V_1149_MONOMER, MetaCyc_GI0V_9239_MONOMER, Sros_2590, MetaCyc_GI0V_2612_MONOMER, Sros_8057, MetaCyc_GI0V_8121_MONOMER, Sros_7998, MetaCyc_GI0V_8059_MONOMER, MetaCyc_GI0V_4044_MONOMER, MetaCyc_GI0V_5516_MONOMER